SRR9274690.asm1 (Gibbons-Lab/2021_microbiome_course_data): Transport, solvent extrusion
Organism: an organism or community that the file does not name
4 reactions and 2 genes.
The model file names no subsystems; reactions are grouped by the subsystem or pathway that their identifiers have in BiGG, VMH, KEGG or MetaCyc, so a group may be only a fragment of its pathway.

reaction | equation | compartment | EC | gene rule | PMID
Chloramphenicol extrusion via ABC system | ATP [cytosol] + Chloramphenicol [cytosol] + H2O [cytosol] -> ADP [cytosol] + Chloramphenicol [extracellular space] + H+ [cytosol] + Phosphate [cytosol] | several | - | k141_65_9 | -
Formaldehyde extrusion  pp | Formaldehyde [cytosol] + H+ [periplasm] -> Formaldehyde [periplasm] + H+ [cytosol] | several | - | k141_60_81 | -
Indole 3 acetic acid export  periplasm | H+ [periplasm] + Indole 3 acetate [cytosol] -> H+ [cytosol] + Indole 3 acetate [periplasm] | several | - | - | -
Phenylethanol extrusiont via ABC system | ATP [cytosol] + H2O [cytosol] + Phenylethyl alcohol [cytosol] -> ADP [cytosol] + H+ [cytosol] + Phenylethyl alcohol [extracellular space] + Phosphate [cytosol] | several | - | k141_65_9 | -

Genes: k141_65_9, k141_60_81